guanosine ribonucleotides de novo biosynthesis in Lactiplantibacillus plantarum WCFS1
Subsystem of LPL_RA11 (Devlin-Moyer/macaw), a genome-scale metabolic model of Lactiplantibacillus plantarum WCFS1. It holds 4 reactions and 4 genes.

- ATP + GDP → ADP + GTP in the system. GDP kinase (EC 2.7.4.6), encoded by lp_0242.
- IMP + NAD+ + H2O ⇌ NADH + H+ + XMP in the system. inosine-5'-monophosphate dehydrogenase;IMP dehydrogenase (EC 1.1.1.205), encoded by lp_3194.
- ATP + L-glutamine + H2O + XMP → AMP + L-glutamate + GMP + diphosphate + 2 H+ in the system. GMP synthase;xanthosine-5'-phosphate:L-glutamine amido-ligase (AMP-forming) (EC 6.3.5.2), encoded by lp_0914.
- ATP + GMP → ADP + GDP in the system. GMP kinase;guanylate kinase (EC 2.7.4.8), encoded by lp_1612.

Genes: lp_0242, lp_0914, lp_1612, lp_3194